# Cardiolipin Biosynthesis CL(a-13:0/a-17:0/i-15:0/i-22:0)[rac] (SMP0418862)

Organism: Mus musculus
Category: Metabolite Pathway / Metabolic

## Description
Cardiolipin (CL) is an important component of the inner mitochondrial membrane where it constitutes about 20% of the total lipid composition. It is essential for the optimal function of numerous enzymes that are involved in mitochondrial energy metabolism (Wikipedia). Cardiolipin biosynthesis occurs mainly in the mitochondria, but there also exists an alternative synthesis route for CDP-diacylglycerol that takes place in the endoplasmic reticulum. This second route may supplement this pathway. All membrane-localized enzymes are coloured dark green in the image. First, dihydroxyacetone phosphate (or glycerone phosphate) from glycolysis is used by the cytosolic enzyme glycerol-3-phosphate dehydrogenase [NAD(+)] to synthesize sn-glycerol 3-phosphate. Second, the mitochondrial outer membrane enzyme glycerol-3-phosphate acyltransferase esterifies an acyl-group to the sn-1 position of sn-glycerol 3-phosphate to form 1-acyl-sn-glycerol 3-phosphate (lysophosphatidic acid or LPA). Third, the enzyme 1-acyl-sn-glycerol-3-phosphate acyltransferase converts LPA into phosphatidic acid (PA or 1,2-diacyl-sn-glycerol 3-phosphate) by esterifying an acyl-group to the sn-2 position of the glycerol backbone. PA is then transferred to the inner mitochondrial membrane to continue cardiolipin synthesis. Fourth, magnesium-dependent phosphatidate cytidylyltransferase catalyzes the conversion of PA into CDP-diacylglycerol. Fifth, CDP-diacylglycerol--glycerol-3-phosphate 3-phosphatidyltransferase synthesizes phosphatidylglycerophosphate (PGP). Sixth, phosphatidylglycerophosphatase and protein-tyrosine phosphatase dephosphorylates PGP to form phosphatidylglycerol (PG). Last, cardiolipin synthase catalyzes the synthesis of cardiolipin by transferring a phosphatidyl group from a second CDP-diacylglycerol to PG. It requires a divalent metal cation cofactor.

## References
PMID 3027100, PMID 3755721, PMID 3015943, PMID 1721057, PMID 16682971, PMID 16141072